A KEGG organism pathway
Organism: Chitinophaga filiformis (Prokaryotes > Bacteria > Bacteroidota > Chitinophaga) (part 2 of 3)
Genes are placed on KEGG's reference pathway by orthology. The organism may not use every step.

Reaction sequence 17 (genes listed for only part of it):
2) L-Glutamine <=> Carbamoyl phosphate. 2 ATP + L-Glutamine + HCO3- + H2O <=> 2 ADP + Orthophosphate + L-Glutamate + Carbamoyl phosphate (R00575, EC 6.3.5.5). Catalysed by carbamoyl-phosphate synthase large subunit: carB (MYF79_04615); carbamoyl-phosphate synthase small subunit: carA (MYF79_08290).
3) Carbamoyl phosphate <=> L-Citrulline. Reaction R01398. No gene is listed for this step.
4) L-Citrulline <=> N-(L-Arginino)succinate. ATP + L-Citrulline + L-Aspartate <=> AMP + Diphosphate + N-(L-Arginino)succinate (R01954, EC 6.3.4.5). Catalysed by argininosuccinate synthase: MYF79_28690.
5) N-(L-Arginino)succinate <=> L-Arginine. N-(L-Arginino)succinate <=> Fumarate + L-Arginine (R01086, EC 4.3.2.1). Catalysed by argininosuccinate lyase: argH (MYF79_28660).
6) L-Arginine <=> CO2 + Ammonia. Reaction R13308. No gene is listed for this step.

Reaction sequence 18:
1) Chorismate <=> Prephenate (R01715, EC 5.4.99.5). Catalysed by chorismate mutase: MYF79_09655.
2) Prephenate <=> Phenylpyruvate. Prephenate <=> Phenylpyruvate + H2O + CO2 (R01373, EC 4.2.1.51). Catalysed by prephenate dehydratase: MYF79_09640.
3) Phenylpyruvate <=> L-Phenylalanine. L-Phenylalanine + 2-Oxoglutarate <=> Phenylpyruvate + L-Glutamate (R00694, EC 2.6.1.1, 2.6.1.9). Catalysed by aspartate aminotransferase: MYF79_03135, MYF79_08295, MYF79_27110; histidinol-phosphate aminotransferase: MYF79_00545, hisC.

Reaction sequence 19 (genes listed for only part of it):
1) Lycopene <=> gamma-Carotene. Reaction R05341. No gene is listed for this step.
2) gamma-Carotene <=> beta-Carotene. Reaction R03824. No gene is listed for this step.
3) beta-Carotene <=> beta-Cryptoxanthin. beta-Carotene + 2 Reduced ferredoxin + H+ + Oxygen <=> beta-Cryptoxanthin + 2 Oxidized ferredoxin + H2O (R07558, EC 1.14.15.24). Catalysed by beta-carotene 3-hydroxylase: MYF79_01490.
4) beta-Cryptoxanthin <=> Zeaxanthin. beta-Cryptoxanthin + 2 Reduced ferredoxin + H+ + Oxygen <=> Zeaxanthin + 2 Oxidized ferredoxin + H2O (R07559, EC 1.14.15.24). Catalysed by beta-carotene 3-hydroxylase: MYF79_01490.

Further reactions:
- 3-Oxo-OPC8-CoA <=> OPC6-CoA. OPC6-CoA + Acetyl-CoA <=> CoA + 3-Oxo-OPC8-CoA (R07891, EC 2.3.1.16). Catalysed by acetyl-CoA acyltransferase: MYF79_31195.
- 3-Oxo-OPC6-CoA <=> OPC4-CoA. OPC4-CoA + Acetyl-CoA <=> CoA + 3-Oxo-OPC6-CoA (R07895, EC 2.3.1.16). Catalysed by acetyl-CoA acyltransferase: MYF79_31195.
- 3-Oxo-OPC4-CoA <=> (+)-7-Isojasmonic acid CoA. (+)-7-Isojasmonic acid CoA + Acetyl-CoA <=> CoA + 3-Oxo-OPC4-CoA (R07899, EC 2.3.1.16). Catalysed by acetyl-CoA acyltransferase: MYF79_31195.
- 15-cis-Phytoene <=> all-trans-Phytofluene. 15-cis-Phytoene + Acceptor <=> all-trans-Phytofluene + Reduced acceptor (R09692, EC 1.3.99.28, 1.3.99.29, 1.3.99.31). Catalysed by phytoene desaturase: crtI (MYF79_01500).
- all-trans-Phytofluene <=> all-trans-zeta-Carotene. all-trans-Phytofluene + Acceptor <=> all-trans-zeta-Carotene + Reduced acceptor (R04787, EC 1.3.99.28, 1.3.99.29, 1.3.99.31). Catalysed by phytoene desaturase: crtI.
- all-trans-zeta-Carotene <=> all-trans-Neurosporene. all-trans-zeta-Carotene + Reduced acceptor + Oxygen <=> all-trans-Neurosporene + 2 H2O + Acceptor (R04798, EC 1.3.99.26, 1.3.99.28, 1.3.99.31). Catalysed by phytoene desaturase: crtI.
- all-trans-Neurosporene <=> Lycopene. all-trans-Neurosporene + Reduced acceptor + Oxygen <=> Lycopene + Acceptor + 2 H2O (R04800, EC 1.3.99.26, 1.3.99.31). Catalysed by phytoene desaturase: crtI.
- Acetyl-CoA <=> Acetoacetyl-CoA. 2 Acetyl-CoA <=> CoA + Acetoacetyl-CoA (R00238, EC 2.3.1.16, 2.3.1.9). Catalysed by acetyl-CoA C-acetyltransferase: MYF79_11220; acetyl-CoA acyltransferase: MYF79_31195.
- trans-Anhydromevalonate 5-phosphate <=> Isopentenyl phosphate. trans-Anhydromevalonate 5-phosphate <=> Isopentenyl phosphate + CO2 (R12895, EC 4.1.1.126). Catalysed by flavin prenyltransferase: MYF79_11560.
- 1,4-Dihydroxy-2-naphthoyl-CoA <=> 1,4-Dihydroxy-2-naphthoate. 1,4-Dihydroxy-2-naphthoyl-CoA + H2O <=> 1,4-Dihydroxy-2-naphthoate + CoA (R07262, EC 3.1.2.28). Catalysed by 1,4-dihydroxy-2-naphthoyl-CoA hydrolase: MYF79_26970.
- Glycine <=> L-Serine. 5,10-Methylenetetrahydrofolate + Glycine + H2O <=> Tetrahydrofolate + L-Serine (R00945, EC 2.1.2.1). Catalysed by glycine hydroxymethyltransferase: MYF79_32345.
- Hydroxypyruvate <=> D-Glycerate. D-Glycerate + NAD+ <=> Hydroxypyruvate + NADH + H+ (R01388, EC 1.1.1.26). Catalysed by glyoxylate reductase: MYF79_29595.
- Glycine <=> Ammonia. Glycine + Tetrahydrofolate + NAD+ <=> 5,10-Methylenetetrahydrofolate + Ammonia + CO2 + NADH + H+ (R01221, EC 1.4.1.27). Catalysed by glycine cleavage system P protein (glycine dehydrogenase): gcvP (MYF79_09700); dihydrolipoyl dehydrogenase: lpdA (MYF79_27150); glycine cleavage system T protein (aminomethyltransferase): gcvT (MYF79_03065); glycine cleavage system H protein: gcvH (MYF79_02250), MYF79_07850.
- Demethylmenaquinol <=> Menaquinol. Demethylmenaquinol + S-Adenosyl-L-methionine <=> Menaquinol + S-Adenosyl-L-homocysteine (R09736, EC 2.1.1.163). Catalysed by demethylmenaquinone methyltransferase / 2-methoxy-6-polyprenyl-1,4-benzoquinol methylase: ubiE (MYF79_31130).
- 4-Hydroxybenzoate + all-trans-Polyprenyl diphosphate <=> 4-Hydroxy-3-polyprenylbenzoate. all-trans-Polyprenyl diphosphate + 4-Hydroxybenzoate <=> 4-Hydroxy-3-polyprenylbenzoate + Diphosphate (R05000, EC 2.5.1.39). Catalysed by 4-hydroxybenzoate polyprenyltransferase: ubiA (MYF79_09470).
- 4-Hydroxy-3-polyprenylbenzoate <=> 2-Polyprenylphenol. 2-Polyprenylphenol + CO2 <=> 4-Hydroxy-3-polyprenylbenzoate (R04985, EC 4.1.1.98). Catalysed by 4-hydroxy-3-polyprenylbenzoate decarboxylase: MYF79_21430; flavin prenyltransferase: MYF79_11560.
- 2-Methoxy-6-all-trans-polyprenyl-1,4-benzoquinol <=> 5-Methoxy-2-methyl-3-(all-trans-polyprenyl)benzene-1,4-diol. S-Adenosyl-L-methionine + 2-Methoxy-6-all-trans-polyprenyl-1,4-benzoquinol <=> S-Adenosyl-L-homocysteine + 5-Methoxy-2-methyl-3-(all-trans-polyprenyl)benzene-1,4-diol (R09737, EC 2.1.1.201). Catalysed by demethylmenaquinone methyltransferase / 2-methoxy-6-polyprenyl-1,4-benzoquinol methylase: ubiE.
- D-Fructose 6-phosphate <=> D-Mannose 6-phosphate. D-Mannose 6-phosphate <=> D-Fructose 6-phosphate (R00772, EC 5.3.1.8). Catalysed by mannose-6-phosphate isomerase: manA (MYF79_18305).
- D-Mannose 6-phosphate <=> D-Mannose 1-phosphate (R01818, EC 5.4.2.8). Catalysed by phosphomannomutase: glmM (MYF79_09190).
- D-Mannose 1-phosphate <=> GDP-mannose. GTP + D-Mannose 1-phosphate <=> Diphosphate + GDP-mannose (R00885, EC 2.7.7.13). Catalysed by mannose-1-phosphate guanylyltransferase: MYF79_03875, MYF79_11655.
- Anthraniloyl-CoA <=> 2-Methylquinolin-4-ol. Anthraniloyl-CoA + 2 Malonyl-CoA <=> 2-Methylquinolin-4-ol + 3 CO2 + 3 CoA (R12049, EC 2.3.1.-). Catalysed by acyl carrier protein: MYF79_01885, MYF79_07275, MYF79_09235, MYF79_09280, MYF79_14845, MYF79_29930.
- Indoleglycerol phosphate <=> Indole. Indoleglycerol phosphate <=> Indole + D-Glyceraldehyde 3-phosphate (R02340, EC 4.2.1.20). Catalysed by tryptophan synthase alpha chain: trpA; tryptophan synthase beta chain: trpB.
- L-Methionine <=> S-Adenosyl-L-methionine. Orthophosphate + Diphosphate + S-Adenosyl-L-methionine <=> ATP + L-Methionine + H2O (R00177, EC 2.5.1.6). Catalysed by S-adenosylmethionine synthetase: metK (MYF79_19435).
- O-Phospho-L-serine <=> N-[(2S)-2-Amino-2-carboxyethyl]-L-glutamate. O-Phospho-L-serine + L-Glutamate <=> N-[(2S)-2-Amino-2-carboxyethyl]-L-glutamate + Orthophosphate (R11705, EC 2.5.1.140). Catalysed by N-(2-amino-2-carboxyethyl)-L-glutamate synthase: sbnA (MYF79_28105).
- L-Serine <=> O-Acetyl-L-serine. L-Serine + Acetyl-CoA <=> O-Acetyl-L-serine + CoA (R00586, EC 2.3.1.30). Catalysed by serine O-acetyltransferase: MYF79_11240.
- alpha-Carotene <=> Zeinoxanthin. alpha-Carotene + 2 Reduced ferredoxin + H+ + Oxygen <=> Zeinoxanthin + 2 Oxidized ferredoxin + H2O (R07530, EC 1.14.15.24). Catalysed by beta-carotene 3-hydroxylase: MYF79_01490.
- Canthaxanthin <=> Phoenicoxanthin. Canthaxanthin + 2 Reduced ferredoxin + H+ + Oxygen <=> Phoenicoxanthin + 2 Oxidized ferredoxin + H2O (R07568, EC 1.14.15.24). Catalysed by beta-carotene 3-hydroxylase: MYF79_01490.
- Phoenicoxanthin <=> Astaxanthin. Phoenicoxanthin + 2 Reduced ferredoxin + H+ + Oxygen <=> Astaxanthin + 2 Oxidized ferredoxin + H2O (R07572, EC 1.14.15.24). Catalysed by beta-carotene 3-hydroxylase: MYF79_01490.
- L-Arogenate <=> L-Phenylalanine. L-Arogenate <=> L-Phenylalanine + H2O + CO2 (R00691, EC 4.2.1.51). Catalysed by prephenate dehydratase: MYF79_09640.
- Cadaverine => N-Hydroxycadaverine. Cadaverine + FADH2 + Oxygen <=> N-Hydroxycadaverine + FAD + H2O (R13598, EC 1.14.13.-). Catalysed by putrescine/cadaverine/1,3-diaminopropane N-hydroxylase: MYF79_11875.
- L-Histidine => Hercynine. L-Histidine + 3 S-Adenosyl-L-methionine + H+ <=> Hercynine + 3 S-Adenosyl-L-homocysteine (R01169, EC 2.1.1.44). Catalysed by L-histidine Nalpha-methyltransferase: MYF79_15200.
- trans,trans-Farnesyl diphosphate <=> di-trans,poly-cis-Undecaprenyl diphosphate. trans,trans-Farnesyl diphosphate + 8 Isopentenyl diphosphate <=> di-trans,poly-cis-Undecaprenyl diphosphate + 8 Diphosphate (R06447, EC 2.5.1.31). Catalysed by undecaprenyl diphosphate synthase: MYF79_05245.
- trans,trans-Farnesyl diphosphate <=> all-trans-Octaprenyl diphosphate. trans,trans-Farnesyl diphosphate + 5 Isopentenyl diphosphate <=> all-trans-Octaprenyl diphosphate + 5 Diphosphate (R09248, EC 2.5.1.90). Catalysed by octaprenyl-diphosphate synthase: MYF79_30650.
- Acyl-carrier protein + Malonyl-CoA <=> Malonyl-[acyl-carrier protein]. Malonyl-CoA + Acyl-carrier protein <=> CoA + Malonyl-[acyl-carrier protein] (R01626, EC 2.3.1.39). Catalysed by [acyl-carrier-protein] S-malonyltransferase: fabD (MYF79_30480).
- Acetyl-CoA <=> Malonyl-CoA. ATP + Acetyl-CoA + HCO3- <=> ADP + Orthophosphate + Malonyl-CoA (R00742, EC 6.4.1.2). Catalysed by acetyl-CoA carboxylase, biotin carboxylase subunit: accC (MYF79_07635), accC (MYF79_08365); acetyl-CoA carboxylase carboxyl transferase subunit alpha: MYF79_29085; acetyl-CoA carboxylase carboxyl transferase subunit beta: accD (MYF79_19555); acetyl-CoA carboxylase biotin carboxyl carrier protein: accB (MYF79_08360).
- Acetaldehyde <=> Acetate. Acetaldehyde + NAD+ + H2O <=> Acetate + NADH + H+ (R00710, EC 1.2.1.3). Catalysed by aldehyde dehydrogenase (NAD+): MYF79_07760.
- Acetate <=> Acetyl-CoA. ATP + Acetate + CoA <=> AMP + Diphosphate + Acetyl-CoA (R00235, EC 6.2.1.1). Catalysed by acetyl-CoA synthetase: acs (MYF79_04575).
- Propanoyl-CoA + Acetyl-CoA <=> 2-Methylacetoacetyl-CoA. Propanoyl-CoA + Acetyl-CoA <=> CoA + 2-Methylacetoacetyl-CoA (R00927, EC 2.3.1.16). Catalysed by acetyl-CoA acyltransferase: MYF79_31195.
- cis-beta-D-Glucosyl-2-hydroxycinnamate <=> cis-2-Hydroxycinnamate. cis-beta-D-Glucosyl-2-hydroxycinnamate + H2O <=> cis-2-Hydroxycinnamate + D-Glucose (R04998, EC 3.2.1.21). Catalysed by beta-glucosidase: MYF79_01700, bglX (MYF79_09045), MYF79_13215, MYF79_24375; beta-glucosidase: MYF79_09150.
- Acetaldehyde <=> Acetate. Acetaldehyde + NADP+ + H2O <=> Acetate + NADPH + H+ (R00711, EC 1.2.1.-). Catalysed by aldehyde dehydrogenase: MYF79_17745.
- Malonyl-CoA <=> Dodecanoyl-[acyl-carrier protein]. Malonyl-CoA + Acetyl-CoA <=> Dodecanoyl-[acyl-carrier protein] (R11671). Catalysed by 3-oxoacyl-[acyl-carrier protein] reductase: MYF79_00765, MYF79_00770, MYF79_00830, fabG (MYF79_04325), MYF79_07345, fabG (MYF79_09225), MYF79_17925, MYF79_22105, MYF79_24455; enoyl-[acyl-carrier protein] reductase I: MYF79_30145; [acyl-carrier-protein] S-malonyltransferase: fabD.
- L-Aspartate <=> Oxaloacetate. L-Aspartate + 2-Oxoglutarate <=> Oxaloacetate + L-Glutamate (R00355, EC 2.6.1.1). Catalysed by aspartate aminotransferase: MYF79_03135, MYF79_08295, MYF79_27110.
- Oxaloacetate <=> Phosphoenolpyruvate. ATP + Oxaloacetate <=> ADP + Phosphoenolpyruvate + CO2 (R00341, EC 4.1.1.49). Catalysed by phosphoenolpyruvate carboxykinase (ATP): pckA (MYF79_30345).
- Pyruvate <=> Phosphoenolpyruvate. ATP + Pyruvate + H2O <=> AMP + Phosphoenolpyruvate + Orthophosphate (R00199, EC 2.7.9.2). Catalysed by pyruvate, water dikinase: ppsA (MYF79_00960), ppsA (MYF79_15635).
- Pyruvate <=> Phosphoenolpyruvate. ATP + Pyruvate <=> ADP + Phosphoenolpyruvate (R00200, EC 2.7.1.40). Catalysed by pyruvate kinase: pyk (MYF79_11450).
- Pyruvate <=> Acetyl-CoA. Pyruvate + CoA + NAD+ <=> Acetyl-CoA + CO2 + NADH + H+ (R00209, EC 1.2.1.104). Catalysed by pyruvate dehydrogenase E1 component subunit alpha: pdhA (MYF79_22640); pyruvate dehydrogenase E1 component subunit beta: MYF79_11230; dihydrolipoyl dehydrogenase: lpdA; pyruvate dehydrogenase E2 component (dihydrolipoyllysine-residue acetyltransferase): MYF79_31090.
- Pyruvate <=> Acetyl-CoA. 2 Reduced ferredoxin + Acetyl-CoA + CO2 + 2 H+ <=> 2 Oxidized ferredoxin + Pyruvate + CoA (R01196, EC 1.2.7.11). Catalysed by 2-oxoglutarate/2-oxoacid ferredoxin oxidoreductase subunit alpha: MYF79_05800; 2-oxoglutarate/2-oxoacid ferredoxin oxidoreductase subunit beta: MYF79_05125.
- 4-Coumarate <=> 4-Hydroxystyrene. 4-Coumarate <=> 4-Hydroxystyrene + CO2 (R02952, EC 4.1.1.102). Catalysed by flavin prenyltransferase: MYF79_11560.
- Sinapyl alcohol <=> Syringyl lignin (R03919, EC 1.11.1.21). Catalysed by catalase-peroxidase: katG (MYF79_16475).
- Dopamine <=> 3,4-Dihydroxyphenylacetaldehyde. Dopamine + H2O + Oxygen <=> 3,4-Dihydroxyphenylacetaldehyde + Ammonia + Hydrogen peroxide (R04300, EC 1.4.3.4). Catalysed by monoamine oxidase: MYF79_00540.
- L-Tyrosine <=> 3-(4-Hydroxyphenyl)pyruvate. L-Tyrosine + 2-Oxoglutarate <=> 3-(4-Hydroxyphenyl)pyruvate + L-Glutamate (R00734, EC 2.6.1.1, 2.6.1.9). Catalysed by aspartate aminotransferase: MYF79_03135, MYF79_08295, MYF79_27110; histidinol-phosphate aminotransferase: MYF79_00545, hisC.
- Coniferyl alcohol <=> Guaiacyl lignin (R02596, EC 1.11.1.21). Catalysed by catalase-peroxidase: katG.
- 4-Coumaryl alcohol <=> p-Hydroxyphenyl lignin (R04007, EC 1.11.1.21). Catalysed by catalase-peroxidase: katG.
- Dimethylallyl diphosphate <=> tRNA containing 6-isopentenyladenosine. Dimethylallyl diphosphate + tRNA adenine <=> Diphosphate + tRNA containing 6-isopentenyladenosine (R01122, EC 2.5.1.75). Catalysed by tRNA dimethylallyltransferase: miaA (MYF79_13750).
- Dimethylallyl diphosphate <=> 1-Hydroxy-2-methyl-2-butenyl 4-diphosphate. Dimethylallyl diphosphate + 2 Oxidized ferredoxin + H2O <=> 1-Hydroxy-2-methyl-2-butenyl 4-diphosphate + 2 Reduced ferredoxin + 2 H+ (R08210, EC 1.17.7.4). Catalysed by 4-hydroxy-3-methylbut-2-en-1-yl diphosphate reductase: MYF79_29025.
- Chorismate <=> 3-[(1-Carboxyvinyl)oxy]benzoate. Chorismate <=> 3-[(1-Carboxyvinyl)oxy]benzoate + H2O (R10666, EC 4.2.1.151). Catalysed by chorismate dehydratase: MYF79_18320.
- 3-[(1-Carboxyvinyl)oxy]benzoate <=> 6-Amino-6-deoxyfutalosine. S-Adenosyl-L-methionine + 3-[(1-Carboxyvinyl)oxy]benzoate + H2O <=> 6-Amino-6-deoxyfutalosine + L-Methionine + HCO3- (R10667, EC 2.5.1.120). Catalysed by aminodeoxyfutalosine synthase: mqnE (MYF79_15985).
- Dehypoxanthine futalosine <=> Cyclic dehypoxanthine futalosine. Dehypoxanthine futalosine + S-Adenosyl-L-methionine <=> Cyclic dehypoxanthine futalosine + 5'-Deoxyadenosine + L-Methionine (R08588, EC 1.21.98.1). Catalysed by cyclic dehypoxanthinyl futalosine synthase: mqnC (MYF79_03515).
- Cyclic dehypoxanthine futalosine <=> 1,4-Dihydroxy-6-naphthoate. Cyclic dehypoxanthine futalosine <=> 1,4-Dihydroxy-6-naphthoate + Glycerone (R08589, EC 4.1.99.29). Catalysed by 5,8-dihydroxy-2-naphthoate synthase: MYF79_30505.
- Menaquinone <=> Menaquinol. Menaquinone + H+ + NADH <=> Menaquinol + NAD+ (R02964, EC 1.6.5.2). Catalysed by NAD(P)H dehydrogenase (quinone): MYF79_01415, MYF79_03240, MYF79_20385.
- 6-Amino-6-deoxyfutalosine <=> Futalosine. 6-Amino-6-deoxyfutalosine + H2O <=> Futalosine + Ammonia (R10695, EC 3.5.4.40). Catalysed by aminodeoxyfutalosine deaminase: MYF79_02275.
- Futalosine <=> Dehypoxanthine futalosine. Futalosine + H2O <=> Dehypoxanthine futalosine + Hypoxanthine (R08587, EC 3.2.2.26). Catalysed by futalosine hydrolase: mqnB (MYF79_30500).
- Phylloquinol <=> Phylloquinone. Phylloquinone + NADH + H+ <=> Phylloquinol + NAD+ (R03816, EC 1.6.5.2). Catalysed by NAD(P)H dehydrogenase (quinone): MYF79_01415, MYF79_03240, MYF79_20385.
- (S)-2-Acetolactate <=> (R)-Acetoin. (S)-2-Acetolactate <=> (R)-Acetoin + CO2 (R02948, EC 4.1.1.5). Catalysed by acetolactate decarboxylase: budA (MYF79_21235).
- 2-Oxoglutarate <=> Succinyl-CoA. 2 Reduced ferredoxin + Succinyl-CoA + CO2 + 2 H+ <=> 2 Oxidized ferredoxin + 2-Oxoglutarate + CoA (R01197, EC 1.2.7.11, 1.2.7.3). Catalysed by 2-oxoglutarate/2-oxoacid ferredoxin oxidoreductase subunit alpha: MYF79_05800; 2-oxoglutarate/2-oxoacid ferredoxin oxidoreductase subunit beta: MYF79_05125.
- 2-Oxoglutarate <=> Succinyl-CoA. 2-Oxoglutarate + CoA + NAD+ <=> Succinyl-CoA + CO2 + NADH + H+ (R08549, EC 1.2.1.105). Catalysed by 2-oxoglutarate dehydrogenase E1 component: MYF79_29900; dihydrolipoyl dehydrogenase: lpdA; 2-oxoglutarate dehydrogenase E2 component (dihydrolipoamide succinyltransferase): MYF79_11500, odhB (MYF79_29895).
- L-Glutamate <=> 2-Oxoglutarate. 2 L-Glutamate + NADP+ <=> L-Glutamine + 2-Oxoglutarate + NADPH + H+ (R00114, EC 1.4.1.13). Catalysed by glutamate synthase (NADPH) large chain: gltB (MYF79_03650); glutamate synthase (NADPH) small chain: MYF79_03655.
- L-Glutamate <=> L-Glutamyl 5-phosphate. ATP + L-Glutamate <=> ADP + L-Glutamyl 5-phosphate (R00239, EC 2.7.2.11). Catalysed by glutamate 5-kinase: proB (MYF79_29785).
- N-Acetyl-L-glutamate <=> N-Acetyl-L-glutamate 5-phosphate. ATP + N-Acetyl-L-glutamate <=> ADP + N-Acetyl-L-glutamate 5-phosphate (R02649, EC 2.7.2.8). Catalysed by acetylglutamate kinase: argB (MYF79_28670).
- Links L-2,4-Diaminobutanoate and 1,3-Diaminopropane. L-2,4-Diaminobutanoate <=> 1,3-Diaminopropane + CO2 (R07650, EC 4.1.1.86). Catalysed by L-2,4-diaminobutyrate decarboxylase: MYF79_11870.
- Uroporphyrinogen I <=> Coproporphyrinogen I. Uroporphyrinogen I <=> Coproporphyrinogen I + 4 CO2 (R04972, EC 4.1.1.37). Catalysed by uroporphyrinogen decarboxylase: hemE.
- Coproporphyrinogen III <=> Coproporphyrin III. Coproporphyrinogen III + 3 Oxygen <=> Coproporphyrin III + 3 Hydrogen peroxide (R04178, EC 1.3.3.15). Catalysed by protoporphyrinogen/coproporphyrinogen III oxidase: hemG.
- Protoporphyrin <=> Magnesium protoporphyrin. ATP + Protoporphyrin + Magnesium cation + H2O <=> ADP + Orthophosphate + Magnesium protoporphyrin + 2 H+ (R03877, EC 6.6.1.1). Catalysed by magnesium chelatase subunit I: MYF79_16240, MYF79_17420.
- Heme <=> Heme O. Heme + H2O + trans,trans-Farnesyl diphosphate <=> Heme O + Diphosphate (R07411, EC 2.5.1.141). Catalysed by heme o synthase: cyoE (MYF79_02680).
- Heme O <=> Heme A. Heme O + H2O + 2 Acceptor <=> Heme A + 2 Reduced acceptor (R07412, EC 1.17.99.9). Catalysed by heme a synthase: MYF79_04190.
- 3-Phospho-D-glycerate <=> 3-Phospho-D-glyceroyl phosphate. ATP + 3-Phospho-D-glycerate <=> ADP + 3-Phospho-D-glyceroyl phosphate (R01512, EC 2.7.2.3). Catalysed by phosphoglycerate kinase: MYF79_06945.
- 3-Phospho-D-glycerate <=> 3-Phosphonooxypyruvate. 3-Phospho-D-glycerate + NAD+ <=> 3-Phosphonooxypyruvate + NADH + H+ (R01513, EC 1.1.1.95). Catalysed by D-3-phosphoglycerate dehydrogenase / 2-oxoglutarate reductase: MYF79_06235, serA (MYF79_19115).
- L-Serine <=> Pyruvate. L-Serine <=> Pyruvate + Ammonia (R00220, EC 4.3.1.17, 4.3.1.19). Catalysed by L-serine dehydratase: MYF79_27035; threonine dehydratase: ilvA (MYF79_09575).
- O-Phospho-L-serine <=> 3-Phosphonooxypyruvate. O-Phospho-L-serine + 2-Oxoglutarate <=> 3-Phosphonooxypyruvate + L-Glutamate (R04173, EC 2.6.1.52). Catalysed by phosphoserine aminotransferase: serC (MYF79_05725).
- L-Serine <=> L-Cysteine. L-Serine + Hydrogen sulfide <=> L-Cysteine + H2O (R00891, EC 4.2.1.22). Catalysed by cystathionine beta-synthase: MYF79_19540.
- L-Serine <=> L-Cystathionine. L-Serine + L-Homocysteine <=> L-Cystathionine + H2O (R01290, EC 4.2.1.22). Catalysed by cystathionine beta-synthase: MYF79_19540.
- L-Cystathionine <=> L-Cysteine. L-Cystathionine + H2O <=> L-Cysteine + Ammonia + 2-Oxobutanoate (R01001, EC 4.4.1.1). Catalysed by cystathionine gamma-lyase / homocysteine desulfhydrase: MYF79_09760.
- L-Cystathionine <=> L-Homocysteine. L-Cystathionine + H2O <=> L-Homocysteine + Ammonia + Pyruvate (R01286, EC 4.4.1.13). Catalysed by cysteine-S-conjugate beta-lyase: MYF79_02540, MYF79_18070.
- L-Homocysteine <=> L-Methionine. 5-Methyltetrahydrofolate + L-Homocysteine <=> Tetrahydrofolate + L-Methionine (R00946, EC 2.1.1.13). Catalysed by 5-methyltetrahydrofolate--homocysteine methyltransferase: metH (MYF79_04430), MYF79_04435.
- 2-(2'-Methylthio)ethylmalic acid <=> 3-(2'-Methylthio)ethylmalic acid (R08620, EC 4.2.1.170). Catalysed by 3-isopropylmalate/(R)-2-methylmalate dehydratase large subunit: leuC.
- 2-Oxo-5-methylthiopentanoic acid <=> Homomethionine. 2-Oxo-5-methylthiopentanoic acid + L-Amino acid <=> Homomethionine + 2-Oxo acid (R08622, EC 2.6.1.-). Catalysed by branched-chain amino acid aminotransferase: MYF79_08085, MYF79_09550, MYF79_30515.
- L-Homocysteine <=> L-Methionine. 5-Methyltetrahydropteroyltri-L-glutamate + L-Homocysteine <=> Tetrahydropteroyltri-L-glutamate + L-Methionine (R04405, EC 2.1.1.14). Catalysed by 5-methyltetrahydropteroyltriglutamate--homocysteine methyltransferase: metE (MYF79_28325).
- D-Glycerate <=> 2-Phospho-D-glycerate. D-Glycerate + ATP <=> 2-Phospho-D-glycerate + ADP (R08572, EC 2.7.1.165). Catalysed by glycerate 2-kinase: MYF79_07530.
- 2-Phospho-D-glycerate <=> Phosphoenolpyruvate. 2-Phospho-D-glycerate <=> Phosphoenolpyruvate + H2O (R00658, EC 4.2.1.11). Catalysed by enolase 1/2/3: eno (MYF79_05840).
- 2-Phospho-D-glycerate <=> 3-Phospho-D-glycerate (R01518, EC 5.4.2.12). Catalysed by 2,3-bisphosphoglycerate-independent phosphoglycerate mutase: gpmI (MYF79_02450).
- Ammonia <=> L-Glutamine. L-Glutamine + H2O <=> L-Glutamate + Ammonia (R00256, EC 3.5.1.2, 6.3.5.5). Catalysed by carbamoyl-phosphate synthase large subunit: carB; carbamoyl-phosphate synthase small subunit: carA; phosphoribosylformylglycinamidine synthase subunit PurQ / glutaminase: purQ (MYF79_30835).
- L-Proline <=> (S)-1-Pyrroline-5-carboxylate. L-Proline + NAD+ <=> (S)-1-Pyrroline-5-carboxylate + NADH + H+ (R01248, EC 1.5.1.2). Catalysed by pyrroline-5-carboxylate reductase: proC (MYF79_03295).
- L-Proline <=> (S)-1-Pyrroline-5-carboxylate. L-Proline + NADP+ <=> (S)-1-Pyrroline-5-carboxylate + NADPH + H+ (R01251, EC 1.5.1.2). Catalysed by pyrroline-5-carboxylate reductase: proC.
- L-Proline <=> (S)-1-Pyrroline-5-carboxylate. L-Proline + Quinone <=> (S)-1-Pyrroline-5-carboxylate + Hydroquinone (R01253, EC 1.5.5.2). Catalysed by proline dehydrogenase: MYF79_11165.
- ATP + Glycerol <=> ADP + sn-Glycerol 3-phosphate (R00847, EC 2.7.1.30). Catalysed by glycerol kinase: glpK (MYF79_03635).
- Links D-Glyceraldehyde and D-Glycerate. D-Glyceraldehyde + NAD+ + H2O <=> D-Glycerate + NADH + H+ (R01752, EC 1.2.1.3). Catalysed by aldehyde dehydrogenase (NAD+): MYF79_07760.
- Links Triacylglycerol and 1,2-Diacyl-sn-glycerol. Triacylglycerol + H2O <=> 1,2-Diacyl-sn-glycerol + Fatty acid (R02250, EC 3.1.1.3). Catalysed by triacylglycerol lipase: MYF79_31670.
- CDP-diacylglycerol <=> Phosphatidylserine. CDP-diacylglycerol + L-Serine <=> CMP + Phosphatidylserine (R01800, EC 2.7.8.8). Catalysed by CDP-diacylglycerol---serine O-phosphatidyltransferase: MYF79_30335.
- Phosphatidylserine <=> Phosphatidylethanolamine. Phosphatidylserine <=> Phosphatidylethanolamine + CO2 (R02055, EC 4.1.1.65). Catalysed by phosphatidylserine decarboxylase: MYF79_03335.
- Phosphatidate <=> CDP-diacylglycerol. CTP + Phosphatidate <=> Diphosphate + CDP-diacylglycerol (R01799, EC 2.7.7.41). Catalysed by phosphatidate cytidylyltransferase: MYF79_03330.
- Phosphatidate <=> 1-Acyl-sn-glycerol 3-phosphate. Phosphatidate + CoA <=> 1-Acyl-sn-glycerol 3-phosphate + Acyl-CoA (R02241, EC 2.3.1.51). Catalysed by 1-acyl-sn-glycerol-3-phosphate acyltransferase: MYF79_26770, MYF79_28800.
- Phosphatidylcholine <=> 1,2-Diacyl-sn-glycerol. Phosphatidylcholine + H2O <=> 1,2-Diacyl-sn-glycerol + Choline phosphate (R01312, EC 3.1.4.3). Catalysed by phospholipase C: MYF79_06735, MYF79_21240.
- 1,2-Diacyl-sn-glycerol <=> Phosphatidate. ATP + 1,2-Diacyl-sn-glycerol <=> ADP + Phosphatidate (R02240, EC 2.7.1.107). Catalysed by diacylglycerol kinase (ATP): MYF79_02175.
- Phosphatidylethanolamine <=> 1,2-Diacyl-sn-glycerol. Phosphatidylethanolamine + H2O <=> 1,2-Diacyl-sn-glycerol + Ethanolamine phosphate (R02052, EC 3.1.4.3). Catalysed by phospholipase C: MYF79_06735, MYF79_21240.
- ADP <=> ATP. ATP + NDP <=> ADP + Nucleoside triphosphate (R00331, EC 2.7.4.6). Catalysed by nucleoside-diphosphate kinase: MYF79_22710.
- L-Ornithine <=> L-Glutamate 5-semialdehyde. L-Ornithine + 2-Oxoglutarate <=> L-Glutamate 5-semialdehyde + L-Glutamate (R00667, EC 2.6.1.13). Catalysed by ornithine--oxo-acid transaminase: rocD (MYF79_18280).

This pathway is Biosynthesis of secondary metabolites - Chitinophaga filiformis.
KEGG pathway cfil01110
